Chlorocyclohexane and chlorobenzene degradation in Francisella tularensis subsp. tularensis SCHU S4
Subsystem of 177416.18 (emmamglass/PATHGENN), a genome-scale metabolic model of Francisella tularensis subsp. tularensis SCHU S4. It holds 9 reactions and 3 genes.
The model file names no subsystems; reactions are grouped by the subsystem or pathway that their identifiers have in BiGG, VMH, KEGG or MetaCyc, so a group may be only a fragment of its pathway.
Identifiers like srub:C2R22_03425 are KEGG genes, often of other species, which seem to stand in for this genome's matching genes.

- trans-4-Carboxymethylenebut-2-en-4-olide + H2O <=> Maleylacetate + H+ in the cytosol. 4-carboxymethylenebut-2-en-4-olide lactonohydrolase (EC 3.1.1.45), encoded by srub:C2R22_03425 or xba:C7S18_18470.
- 4-Carboxymethylenebut-2-en-4-olide + H2O <=> H+ + Maleylacetate in the cytosol. 4-Carboxymethylenebut-2-en-4-olide lactonohydrolase (EC 3.1.1.45), encoded by srub:C2R22_03425 or xba:C7S18_18470.
- 2,5-Dichloro-carboxymethylenebut-2-en-4-olide + H2O => 2,5-Dichloro-4-oxohex-2-enedioate + H+ in the cytosol. 4-carboxymethylenebut-2-en-4-olide lactonohydrolase (EC 3.1.1.45), encoded by srub:C2R22_03425 or xba:C7S18_18470.
- 2,3,5-Trichlorodienelactone + H2O => 2,3,5-Trichloromaleylacetate + H+ in the cytosol. 2,3,5-trichlorodienelactone lactonohydrolase (EC 3.1.1.45), encoded by srub:C2R22_03425 or xba:C7S18_18470.
- Protoanemonin + H2O <=> cis-Acetylacrylate + H+ in the cytosol. Protoanemonin lactonohydrolase (EC 3.1.1.45), encoded by srub:C2R22_03425 or xba:C7S18_18470.
- 1,3,4,6-Tetrachloro-1,4-cyclohexadiene + H2O <=> H+ + Cl- + 2,4,5-Trichloro-2,5-cyclohexadiene-1-ol in the cytosol. 1,3,4,6-Tetrachloro-1,4-cyclohexadiene chlorohydrolase (EC 3.8.1.5), encoded by dia:Dtpsy_1592.
- 2,4,5-Trichloro-2,5-cyclohexadiene-1-ol + H2O <=> 2,5-Dichloro-2,5-cyclohexadiene-1,4-diol + H+ + Cl- in the cytosol. LINB2-RXN (EC 3.8.1.5), encoded by dia:Dtpsy_1592.
- beta-BHC + H2O <=> beta-2,3,4,5,6-Pentachlorocyclohexanol + H+ + Cl- in the cytosol. beta-hexachlorocyclohexane halidohydrolase (EC 3.8.1.5), encoded by dia:Dtpsy_1592.
- H2O + beta-2,3,4,5,6-Pentachlorocyclohexanol <=> beta-2,3,5,6-Tetrachloro-1,4-cyclohexanediol + H+ + Cl- in the cytosol. beta-2,3,4,5,6-Pentachlorocyclohexanol halidohydrolase (EC 3.8.1.5), encoded by dia:Dtpsy_1592.

Genes: srub:C2R22_03425, xba:C7S18_18470, dia:Dtpsy_1592